Acidithiobacillus_caldus_AC_TK_SEED_model (wupeng1998/Acidithiobacillus-Ameehan): Reactions with no subsystem (part 2 of 2)
Organism: Acidithiobacillus caldus
278 reactions and 205 genes.

- NADH + H+ + 2-Demethylmenaquinone 8 <=> NAD + 2-Demethylmenaquinol 8 in the cytosol_0. quinone reductase (EC 1.6.5.2, 1.6.5.3), encoded by fig|6666666.949552.peg.1939 or fig|6666666.949552.peg.122.
- CMP-N-acetylneuraminate + GD1a <=> CMP + H+ + GT1b in the cytosol_0. rxn03185 (EC 2.4.99.8), encoded by fig|6666666.949552.peg.2423.
- NAD + (R)-Mandelate <=> NADH + H+ + Benzoylformate in the cytosol_0. rxn02687 (EC 1.1.1.379, 1.2.1.-), encoded by fig|6666666.949552.peg.2097.
- NADH + 2 H+ + Riboflavin <=> NAD + Reduced riboflavin in the cytosol_0. reduced riboflavin NAD plus oxidoreductase (EC 1.5.1.30, 1.5.1.41), encoded by fig|6666666.949552.peg.2412.
- NAD + TTP <=> NADP + H+ + dTDP in the cytosol_0. NAD kinase (dTTP) (EC 2.7.1.23), encoded by fig|6666666.949552.peg.311.
- H2O + gly-pro-L => Glycine + L-Proline in the cytosol_0. methionyl aminopeptidase, encoded by fig|6666666.949552.peg.2145 or fig|6666666.949552.peg.1848 or fig|6666666.949552.peg.2416.
- ATP + CoA + fa4 => PPi + AMP + fa4coa in the cytosol_0. FACOAL150(anteiso) (EC 6.2.1.3), encoded by fig|6666666.949552.peg.568.
- CTP + 1,2-diisotetradecanoyl-sn-glycerol 3-phosphate <=> PPi + H+ + CDP-1,2-diisotetradecanoylglycerol in the cytosol_0. isotetradecanoyl-phosphatidate cytidylyltransferase (EC 2.7.7.41), encoded by fig|6666666.949552.peg.2281.
- L-Serine + CDP-1,2-diisotetradecanoylglycerol => CMP + 2 H+ + Diisotetradecanoylphosphatidylserine in the cytosol_0. isotetradecanoyl-CDPdiacylglycerol-serine O-phosphatidyltransferase (EC 2.7.8.8), encoded by fig|6666666.949552.peg.1900.
- 2 H+ + Diisotetradecanoylphosphatidylserine <=> CO2 + Diisotetradecanoylphosphatidylethanolamine in the cytosol_0. isotetradecanoyl-phosphatidylserine decarboxylase (EC 4.1.1.65), encoded by fig|6666666.949552.peg.1899.
- Glycerol-3-phosphate + CDP-1,2-diisotetradecanoylglycerol <=> CMP + Diisotetradecanoylphosphatidylglycerophosphate in the cytosol_0. isotetradecanoyl-CDPdiacylglycerol:sn-glycerol-3-phosphate 3-phosphatidyltransferase (EC 2.7.8.5), encoded by fig|6666666.949552.peg.2584.
- H2O + H+ + Biuret <=> CO2 + NH3 + Urea in the cytosol_0. Biuret amidohydrolase (EC 3.5.1.84), encoded by fig|6666666.949552.peg.1001 or fig|6666666.949552.peg.1488.
- D-Ribose <=> D-Ribulose in the cytosol_0. D ribose aldose ketose isomerase (EC 5.3.1.20), encoded by fig|6666666.949552.peg.2100.
- NADH + H+ + 14-methyl-trans-pentadec-2-enoyl-ACP => NAD + 14-methyl-pentadecanoyl-ACP in the cytosol_0. 14-methyl-trans-pentadec-2-enoyl-ACP:NAD+ oxidoreductase (A-specific) (EC 1.3.1.0), encoded by fig|6666666.949552.peg.1469.
- ATP + NH3 + Undecaprenyl-diphospho-N-acetylmuramoyl-(N-acetylglucosamine)-L-alanyl-D-glutamyl-L-lysyl-D-alanyl-D-alanine => ADP + Phosphate + H+ + Undecaprenyl-diphospho-N-acetylmuramoyl-(N-acetylglucosamine)-L-alanyl-D-glutaminyl-L-lysyl-D-alanyl-D-alanine in the cytosol_0. Undecaprenyl-diphospho-N-acetylmuramoyl-(N-acetylglucosamine)- (EC 6.3.1.2), encoded by fig|6666666.949552.peg.1202 or fig|6666666.949552.peg.216.
- NADH + H+ + 10-methyl-trans-undec-2-enoyl-ACP => NAD + 10-methyl-undecanoyl-ACP in the cytosol_0. 10-methyl-trans-undec-2-enoyl-ACP:NAD+ oxidoreductase (A-specific) (EC 1.3.1.0), encoded by fig|6666666.949552.peg.1469.
- NADH + H+ + 6-methyl-trans-hept-2-enoyl-ACP => NAD + 6-methyl-heptanoyl-ACP in the cytosol_0. 6-methyl-trans-hept-2-enoyl-ACP:NAD+ oxidoreductase (A-specific) (EC 1.3.1.0), encoded by fig|6666666.949552.peg.1469.
- H+ + dATP + GMP <=> GDP + dADP in the cytosol_0. guanylate kinase (GMP:dATP), encoded by fig|6666666.949552.peg.1790.
- NAD + 5beta-Cholestane-3alpha,7alpha,26-triol <=> NADH + H+ + 3alpha,7alpha-Dihydroxy-5beta-cholestan-26-al in the cytosol_0. rxn03282 (EC 1.1.1.1), encoded by fig|6666666.949552.peg.2592.
- => RNA transcription in the cytosol_0. RNA transcription, encoded by fig|6666666.949552.peg.2390 and fig|6666666.949552.peg.349 and unknown genes and fig|6666666.949552.peg.1350 and fig|6666666.949552.peg.2549 and unknown gene and fig|6666666.949552.peg.1384 and unknown gene and fig|6666666.949552.peg.1349 and fig|6666666.949552.peg.100 and (fig|6666666.949552.peg.2661 or fig|6666666.949552.peg.934) and unknown gene.
- H2O + N-Methylhexanamide <=> Methanamine + Hexanoate in the cytosol_0. N-Methylhexanamide amidohydrolase (EC 3.5.1.39), encoded by fig|6666666.949552.peg.2500.
- CTP + 1,2-didodecanoyl-sn-glycerol 3-phosphate <=> PPi + H+ + CDP-1,2-didodecanoylglycerol in the cytosol_0. CDP-diacylglycerol synthetase (n-C12:0) (EC 2.7.7.41), encoded by fig|6666666.949552.peg.2281.
- L-Serine + CDP-1,2-didodecanoylglycerol => CMP + 2 H+ + phosphatidylserine didodecanoyl in the cytosol_0. Phosphatidylserine syntase (n-C12:0) (EC 2.7.8.8), encoded by fig|6666666.949552.peg.1900.
- 2 H+ + phosphatidylserine didodecanoyl <=> CO2 + phosphatidylethanolamine didodecanoyl in the cytosol_0. Phosphatidylserine decarboxylase (n-C12:0) (EC 4.1.1.65), encoded by fig|6666666.949552.peg.1899.
- Glycerol-3-phosphate + CDP-1,2-didodecanoylglycerol <=> CMP + Phosphatidylglycerophosphate didodecanoyl in the cytosol_0. Phosphatidylglycerol synthase (n-C12:0) (EC 2.7.8.5), encoded by fig|6666666.949552.peg.2584.
- H2O + NAD + Aminoacetaldehyde => NADH + Glycine + 2 H+ in the cytosol_0. aldehyde dehydrogenase (aminoacetaldehyde, NAD), encoded by fig|6666666.949552.peg.598.
- H2O + Ala-Leu => L-Alanine + L-Leucine in the cytosol_0. aminopeptidase (EC 3.4.13.18), encoded by fig|6666666.949552.peg.2145 or fig|6666666.949552.peg.1848 or fig|6666666.949552.peg.2416.
- NAD + Secondary alcohol <=> NADH + H+ + Ketone in the cytosol_0. Secondary_alcohol:NAD+ oxidoreductase (EC 1.1.1.1), encoded by fig|6666666.949552.peg.2592.
- ATP + CoA + fa12 => PPi + AMP + fa12coa in the cytosol_0. FACOAL170(anteiso) (EC 6.2.1.3), encoded by fig|6666666.949552.peg.568.
- => Protein biosynthesis in the cytosol_0. Protein biosynthesis, encoded by fig|6666666.949552.peg.1380 and fig|6666666.949552.peg.386 and fig|6666666.949552.peg.448 and fig|6666666.949552.peg.1381 and unknown gene and fig|6666666.949552.peg.1358 and fig|6666666.949552.peg.697 and (fig|6666666.949552.peg.2642 or fig|6666666.949552.peg.2643 or fig|6666666.949552.peg.2497) and fig|6666666.949552.peg.498 and fig|6666666.949552.peg.345 and fig|6666666.949552.peg.1382 and fig|6666666.949552.peg.1373 and fig|6666666.949552.peg.1367 and fig|6666666.949552.peg.1414 and fig|6666666.949552.peg.1347 and fig|6666666.949552.peg.1375 and fig|6666666.949552.peg.1881 and fig|6666666.949552.peg.689 and fig|6666666.949552.peg.1364 and fig|6666666.949552.peg.1360 and fig|6666666.949552.peg.1372 and fig|6666666.949552.peg.1653 and fig|6666666.949552.peg.1361 and fig|6666666.949552.peg.1368 and fig|6666666.949552.peg.2314 and fig|6666666.949552.peg.1356 and fig|6666666.949552.peg.1879 and fig|6666666.949552.peg.1366 and fig|6666666.949552.peg.450 and fig|6666666.949552.peg.1369 and fig|6666666.949552.peg.69 and fig|6666666.949552.peg.1370 and fig|6666666.949552.peg.1554 and fig|6666666.949552.peg.1363 and fig|6666666.949552.peg.1352 and fig|6666666.949552.peg.449 and fig|6666666.949552.peg.188 and fig|6666666.949552.peg.1415 and fig|6666666.949552.peg.1346 and fig|6666666.949552.peg.1320 and fig|6666666.949552.peg.1376 and fig|6666666.949552.peg.453 and fig|6666666.949552.peg.283 and fig|6666666.949552.peg.2286 and unknown gene and fig|6666666.949552.peg.2553 and fig|6666666.949552.peg.385 and fig|6666666.949552.peg.1880 and fig|6666666.949552.peg.451 and fig|6666666.949552.peg.1357 and fig|6666666.949552.peg.748 and fig|6666666.949552.peg.1371 and fig|6666666.949552.peg.1362 and unknown gene and fig|6666666.949552.peg.1365 and fig|6666666.949552.peg.1374 and fig|6666666.949552.peg.1351 and fig|6666666.949552.peg.353 and (fig|6666666.949552.peg.2660 or fig|6666666.949552.peg.933) and fig|6666666.949552.peg.1413 and fig|6666666.949552.peg.1359 and fig|6666666.949552.peg.749 and fig|6666666.949552.peg.1471 and fig|6666666.949552.peg.767 and fig|6666666.949552.peg.1222 and fig|6666666.949552.peg.1323 and fig|6666666.949552.peg.2255 and fig|6666666.949552.peg.2077 and fig|6666666.949552.peg.273 and fig|6666666.949552.peg.2137 and fig|6666666.949552.peg.1553 and fig|6666666.949552.peg.1845 and fig|6666666.949552.peg.2266 and fig|6666666.949552.peg.1383 and fig|6666666.949552.peg.1002 and fig|6666666.949552.peg.1385 and fig|6666666.949552.peg.499.
- ATP + Anthranilate <=> PPi + H+ + N-Adenylylanthranilate in the cytosol_0. ATP:anthranilate N-adenylyltransferase (EC 2.7.7.55), encoded by fig|6666666.949552.peg.2144.
- CTP + 1,2-dihexadec-9-enoyl-sn-glycerol 3-phosphate <=> PPi + H+ + CDP-1,2-dihexadec-9-enoylglycerol in the cytosol_0. CDP-diacylglycerol synthetase (n-C16:1) (EC 2.7.7.41), encoded by fig|6666666.949552.peg.2281.
- L-Serine + CDP-1,2-dihexadec-9-enoylglycerol => CMP + 2 H+ + phosphatidylserine dihexadec-9-enoyl in the cytosol_0. Phosphatidylserine syntase (n-C16:1) (EC 2.7.8.8), encoded by fig|6666666.949552.peg.1900.
- 2 H+ + phosphatidylserine dihexadec-9-enoyl <=> CO2 + phosphatidylethanolamine dihexadec-9enoyl in the cytosol_0. Phosphatidylserine decarboxylase (n-C16:1) (EC 4.1.1.65), encoded by fig|6666666.949552.peg.1899.
- Glycerol-3-phosphate + CDP-1,2-dihexadec-9-enoylglycerol <=> CMP + Phosphatidylglycerophosphate dihexadec-9-enoyl in the cytosol_0. Phosphatidylglycerol synthase (n-C16:1) (EC 2.7.8.5), encoded by fig|6666666.949552.peg.2584.
- CTP + 1,2-dianteisopentadecanoyl-sn-glycerol 3-phosphate <=> PPi + H+ + CDP-1,2-dianteisopentadecanoylglycerol in the cytosol_0. anteisopentadecanoyl-phosphatidate cytidylyltransferase (EC 2.7.7.41), encoded by fig|6666666.949552.peg.2281.
- L-Serine + CDP-1,2-dianteisopentadecanoylglycerol => CMP + 2 H+ + Dianteisopentadecanoylphosphatidylserine in the cytosol_0. anteisopentadecanoyl-CDPdiacylglycerol-serine O-phosphatidyltransferase (EC 2.7.8.8), encoded by fig|6666666.949552.peg.1900.
- 2 H+ + Dianteisopentadecanoylphosphatidylserine <=> CO2 + Dianteisopentadecanoylphosphatidylethanolamine in the cytosol_0. anteisopentadecanoyl-phosphatidylserine decarboxylase (EC 4.1.1.65), encoded by fig|6666666.949552.peg.1899.
- Glycerol-3-phosphate + CDP-1,2-dianteisopentadecanoylglycerol <=> CMP + Dianteisopentadecanoylphosphatidylglycerophosphate in the cytosol_0. anteisopentadecanoyl-CDPdiacylglycerol:sn-glycerol-3-phosphate 3-phosphatidyltransferase (EC 2.7.8.5), encoded by fig|6666666.949552.peg.2584.
- Glycerol-3-phosphate + Menaquinone 8 => Glycerone-phosphate + Menaquinol 8 in the cytosol_0. glycerol-3-phosphate dehydrogenase (menaquinone-8) (EC 1.1.99.5), encoded by fig|6666666.949552.peg.978.
- H2O + Glycerone-phosphate => Phosphate + Glycerone in the cytosol_0. Glycerone phosphate phosphohydrolase (alkaline optimum) (EC 3.1.3.1, 3.1.3.2), encoded by fig|6666666.949552.peg.1781.
- ATP + CoA + hexadecenoate => PPi + AMP + Hexadecenoyl-CoA in the cytosol_0. fatty-acid--CoA ligase (hexadecenoate), peroxisomal, encoded by fig|6666666.949552.peg.568.
- UDP-glucosamine <=> UDP-galactosamine in the cytosol_0. UDPglucosamine 4-epimerase (EC 5.1.3.16), encoded by fig|6666666.949552.peg.1266 or fig|6666666.949552.peg.1264 or fig|6666666.949552.peg.2054 or fig|6666666.949552.peg.1263 or fig|6666666.949552.peg.920.
- ATP + Phycite <=> ADP + D-Erythritol 4-phosphate in the cytosol_0. ATP:erythritol 4-phosphotransferase (EC 2.7.1.27), encoded by fig|6666666.949552.peg.979.
- H2O + 5-Hydroxyisourate => CO2 + H+ + (R)-Allantoin in the cytosol_0. rxn04132, encoded by unknown gene.
- NADH + 2 O2 + 2 NO <=> NAD + H+ + 2 Nitrate in the cytosol_0. nitric oxide, NAD(P)H2:oxygen oxidoreductase (EC 1.14.12.17), encoded by fig|6666666.949552.peg.1080 or fig|6666666.949552.peg.1724.
- NADPH + 2 O2 + 2 NO <=> NADP + H+ + 2 Nitrate in the cytosol_0. nitric oxide, NADPH2:oxygen oxidoreductase (EC 1.14.12.17), encoded by fig|6666666.949552.peg.1080 or fig|6666666.949552.peg.1724.
- H2O + Se-Adenosylselenohomocysteine <=> Adenosine + Selenohomocysteine in the cytosol_0. Se-Adenosylselenohomocysteine hydrolase (EC 3.3.1.1), encoded by fig|6666666.949552.peg.1660.
- D-Glucose <=> D-Fructose in the cytosol_0. D glucose aldose ketose isomerase (EC 5.3.1.5), encoded by fig|6666666.949552.peg.1192.
- ATP + D-Fructose <=> ADP + H+ + D-fructose-6-phosphate in the cytosol_0. ATP:D-fructose 6-phosphotransferase (EC 2.7.1.1, 2.7.1.4), encoded by fig|6666666.949552.peg.2461 or fig|6666666.949552.peg.2692 or fig|6666666.949552.peg.2681.
- ITP + D-fructose-6-phosphate <=> H+ + IDP + D-fructose-1,6-bisphosphate in the cytosol_0. ITP:D-fructose-6-phosphate 1-phosphotransferase (EC 2.7.1.11), encoded by fig|6666666.949552.peg.102.
- UTP + D-fructose-6-phosphate <=> UDP + H+ + D-fructose-1,6-bisphosphate in the cytosol_0. UTP:D-fructose-6-phosphate 1-phosphotransferase (EC 2.7.1.11), encoded by fig|6666666.949552.peg.102.
- ADP + D-fructose-6-phosphate <=> AMP + 2 H+ + D-fructose-1,6-bisphosphate in the cytosol_0. ADP:D-fructose-6-phosphate 1-phosphotransferase (EC 2.7.1.146), encoded by fig|6666666.949552.peg.975.
- CTP + D-fructose-6-phosphate <=> H+ + CDP + D-fructose-1,6-bisphosphate in the cytosol_0. CTP:D-fructose-6-phosphate 1-phosphotransferase (EC 2.7.1.11), encoded by fig|6666666.949552.peg.102.
- D-glucose-6-phosphate <=> D-fructose-6-phosphate in the cytosol_0. D glucose 6 phosphate aldose ketose isomerase (EC 5.3.1.9), encoded by fig|6666666.949552.peg.1192.
- Protein L-cysteine + DNA containing 6-O-methylguanine <=> Protein S-methyl-L-cysteine + DNA containing guanine in the cytosol_0. DNA-6-O-methylguanine:protein-L-cysteine S-methyltransferase (EC 2.1.1.63), encoded by fig|6666666.949552.peg.143.
- ATP + Protein histidine <=> ADP + H+ + Protein N-pros-phosphohistidine in the cytosol_0. ATP:protein-L-histidine N(pi)-phosphotransferase (EC 2.7.13.1), encoded by fig|6666666.949552.peg.2184.
- ATP + CoA + fa1 => PPi + AMP + fa1coa in the cytosol_0. FACOAL140(ISO) (EC 6.2.1.3), encoded by fig|6666666.949552.peg.568.
- 2 DMAPP + Aspulvinone E <=> 2 PPi + 2 H+ + Aspulvinone H in the cytosol_0. Dimethylallyl-diphosphate:aspulvinone-E dimethylallyltransferase (EC 2.5.1.35), encoded by fig|6666666.949552.peg.1293.
- CTP + 1,2-dioctadec-11-enoyl-sn-glycerol 3-phosphate <=> PPi + H+ + CDP-1,2-dioctadec-11-enoylglycerol in the cytosol_0. CDP-diacylglycerol synthetase (n-C18:1) (EC 2.7.7.41), encoded by fig|6666666.949552.peg.2281.
- Glycerol-3-phosphate + CDP-1,2-dioctadec-11-enoylglycerol <=> CMP + Phosphatidylglycerophosphate dioctadec-11-enoyl in the cytosol_0. Phosphatidylglycerol synthase (n-C18:1) (EC 2.7.8.5), encoded by fig|6666666.949552.peg.2584.
- L-Serine + CDP-1,2-dioctadec-11-enoylglycerol => CMP + 2 H+ + phosphatidylserine dioctadec-11-enoyl in the cytosol_0. Phosphatidylserine syntase (n-C18:1) (EC 2.7.8.8), encoded by fig|6666666.949552.peg.1900.
- 2 H+ + phosphatidylserine dioctadec-11-enoyl <=> CO2 + phosphatidylethanolamine dioctadec-11-enoyl in the cytosol_0. Phosphatidylserine decarboxylase (n-C18:1) (EC 4.1.1.65), encoded by fig|6666666.949552.peg.1899.
- CMP-N-acetylneuraminate + GM2 <=> CMP + H+ + GD2 in the cytosol_0. rxn06750 (EC 2.4.99.8), encoded by fig|6666666.949552.peg.2423.
- CTP + 1,2-dihexadecanoyl-sn-glycerol 3-phosphate <=> PPi + H+ + CDP-1,2-dihexadecanoylglycerol in the cytosol_0. CDP-diacylglycerol synthetase (n-C16:0) (EC 2.7.7.41), encoded by fig|6666666.949552.peg.2281.
- Glycerol-3-phosphate + CDP-1,2-dihexadecanoylglycerol <=> CMP + Phosphatidylglycerophosphate dihexadecanoyl in the cytosol_0. Phosphatidylglycerol synthase (n-C16:0) (EC 2.7.8.5), encoded by fig|6666666.949552.peg.2584.
- L-Serine + CDP-1,2-dihexadecanoylglycerol => CMP + 2 H+ + phosphatidylserine dihexadecanoyl in the cytosol_0. Phosphatidylserine syntase (n-C16:0) (EC 2.7.8.8), encoded by fig|6666666.949552.peg.1900.
- 2 H+ + phosphatidylserine dihexadecanoyl <=> CO2 + phosphatidylethanolamine dihexadecanoyl in the cytosol_0. Phosphatidylserine decarboxylase (n-C16:0) (EC 4.1.1.65), encoded by fig|6666666.949552.peg.1899.
- Glycolate + Ubiquinone-8 <=> Glyoxalate + Ubiquinol-8 in the cytosol_0. Glycolate oxidase, encoded by fig|6666666.949552.peg.986 and fig|6666666.949552.peg.985 and fig|6666666.949552.peg.984.
- H2O + NAD + Glyoxalate <=> NADH + 2 H+ + Oxalate in the cytosol_0. aldehyde dehydrogenase (glyoxylate, NAD), encoded by fig|6666666.949552.peg.598.
- Isopentenyldiphosphate + pendp => PPi + H+ + all-trans-Hexaprenyl diphosphate in the cytosol_0. PPTT (EC 2.5.1.-, 2.5.1.33), encoded by fig|6666666.949552.peg.1761.
- Isopentenyldiphosphate + all-trans-Hexaprenyl diphosphate => PPi + H+ + all-trans-Heptaprenyl diphosphate in the cytosol_0. trans-hexaprenyltranstransferase (EC 2.5.1.-, 2.5.1.30), encoded by fig|6666666.949552.peg.1761.
- Isopentenyldiphosphate + all-trans-Heptaprenyl diphosphate => PPi + H+ + Farnesylfarnesylgeraniol in the cytosol_0. rxn12008 (EC 2.5.1.-), encoded by fig|6666666.949552.peg.1761.
- NADH + H+ + 4-methyl-trans-pent-2-enoyl-ACP => NAD + 4-methyl-pentanoyl-ACP in the cytosol_0. 4-methyl-trans-pent-2-enoyl-ACP:NAD+ oxidoreductase (A-specific) (EC 1.3.1.0), encoded by fig|6666666.949552.peg.1469.
- NADH + H+ + 12-methyl-trans-tridec-2-enoyl-ACP => NAD + 12-methyl-tridecanoyl-ACP in the cytosol_0. 12-methyl-trans-tridec-2-enoyl-ACP:NAD+ oxidoreductase (A-specific) (EC 1.3.1.0), encoded by fig|6666666.949552.peg.1469.
- Protein serine <=> [Protein]-D-serine in the cytosol_0. [Protein]-L-serine epimerase (EC 5.1.1.16), encoded by fig|6666666.949552.peg.1300.
- 4a-Hydroxytetrahydrobiopterin <=> H2O + Dihydrobiopterin in the cytosol_0. 4a-hydroxytetrahydrobiopterin hydro-lyase (EC 4.2.1.96), encoded by fig|6666666.949552.peg.1516.
- ATP + CoA + fa11 => PPi + AMP + fa11coa in the cytosol_0. FACOAL170(ISO) (EC 6.2.1.3), encoded by fig|6666666.949552.peg.568.
- ATP + DPG <=> ADP + Phosphate + H+ + cDPG in the cytosol_0. cyclic 2,3-diphosphoglycerate synthase (EC 4.6.1.-), encoded by fig|6666666.949552.peg.361.
- CMP-N-acetylneuraminate + alpha-N-Acetylneuraminyl-2,3-beta-D-galactosyl-R <=> CMP + H+ + alpha-N-Acetylneuraminyl-2,8-alpha-N-acetylneuraminyl-2,3-beta-D- galactosyl-R in the cytosol_0. CMP N acetylneuraminate alpha N acetylneuraminyl 2 3 beta D galactoside alpha 2 8 N acetylneuraminyltransferase (EC 2.4.99.8), encoded by fig|6666666.949552.peg.2423.
- Acetyl-CoA + Chloramphenicol <=> CoA + Chloramphenicol 3-acetate in the cytosol_0. Acetyl-CoA:chloramphenicol O3-acetyltransferase (EC 2.3.1.28), encoded by fig|6666666.949552.peg.477.
- H2O + S-Methyl-3-phospho-1-thio-D-glycerate <=> Phosphate + H+ + S-Methyl-1-thio-D-glycerate in the cytosol_0. S-Methyl-3-phospho-1-thio-D-glycerate phosphohydrolase (EC 3.1.3.14), encoded by fig|6666666.949552.peg.1129.
- 3-Lysolecithin <=> 2-Lysolecithin in the cytosol_0. Lysolecithin 2,3-acylmutase (EC 5.4.1.1), encoded by fig|6666666.949552.peg.471.
- ATP + CoA + fa3 => PPi + AMP + fa3coa in the cytosol_0. FACOAL150(ISO) (EC 6.2.1.3), encoded by fig|6666666.949552.peg.568.
- ADP + beta-L-Aldose 1-phosphate <=> Phosphate + H+ + ADP-aldose in the cytosol_0. ADP:alpha-D-aldose-1-phosphate adenylyltransferase (EC 2.7.7.36), encoded by fig|6666666.949552.peg.112.
- CTP + 1,2-diisopentadecanoyl-sn-glycerol 3-phosphate <=> PPi + H+ + CDP-1,2-diisopentadecanoylglycerol in the cytosol_0. isopentadecanoyl-phosphatidate cytidylyltransferase (EC 2.7.7.41), encoded by fig|6666666.949552.peg.2281.
- Glycerol-3-phosphate + CDP-1,2-diisopentadecanoylglycerol <=> CMP + Diisopentadecanoylphosphatidylglycerophosphate in the cytosol_0. isopentadecanoyl-CDPdiacylglycerol:sn-glycerol-3-phosphate 3-phosphatidyltransferase (EC 2.7.8.5), encoded by fig|6666666.949552.peg.2584.
- L-Serine + CDP-1,2-diisopentadecanoylglycerol => CMP + 2 H+ + Diisopentadecanoylphosphatidylserine in the cytosol_0. isopentadecanoyl-CDPdiacylglycerol-serine O-phosphatidyltransferase (EC 2.7.8.8), encoded by fig|6666666.949552.peg.1900.
- 2 H+ + Diisopentadecanoylphosphatidylserine <=> CO2 + Diisopentadecanoylphosphatidylethanolamine in the cytosol_0. isopentadecanoyl-phosphatidylserine decarboxylase (EC 4.1.1.65), encoded by fig|6666666.949552.peg.1899.
- H2O + Amide <=> NH3 + Carboxylic acid in the cytosol_0. rxn07056 (EC 3.5.1.1, 3.5.1.12, 3.5.1.19), encoded by (fig|6666666.949552.peg.1102 or fig|6666666.949552.peg.1494) or fig|6666666.949552.peg.1628.
- NAD + Dihydrolipoamide <=> NADH + H+ + Lipoamide in the cytosol_0. Dihydrolipoamide:NAD+ oxidoreductase (EC 1.8.1.4), encoded by (fig|6666666.949552.peg.1817 or fig|6666666.949552.peg.2479 or fig|6666666.949552.peg.2629 or fig|6666666.949552.peg.2628) or fig|6666666.949552.peg.739.
- Glycolate + Menaquinone 8 => Glyoxalate + Menaquinol 8 in the cytosol_0. Glycolate oxidase, encoded by fig|6666666.949552.peg.984 and fig|6666666.949552.peg.985 and fig|6666666.949552.peg.986.
- UDP-galactose + D-Galactosyl-1,4-beta-D-glucosyl-R <=> UDP + D-Galactosyl-1,3-beta-D-galactosyl-1,4-beta-D-glucosyl-R in the cytosol_0. UDPgalactose D galactosyl 1 4 beta D glucosyl R beta 1 3 galactosyltransferase (EC 2.4.1.179), encoded by fig|6666666.949552.peg.2270.
- NADH + H+ + 8-methyl-trans-non-2-enoyl-ACP => NAD + 8-methyl-nonanoyl-ACP in the cytosol_0. 8-methyl-trans-non-2-enoyl-ACP:NAD+ oxidoreductase (A-specific) (EC 1.3.1.0), encoded by fig|6666666.949552.peg.1469.
- ATP + NH3 + Undecaprenyl-diphospho-N-acetylmuramoyl--N-acetylglucosamine-L-ala-D-glu-meso-2-6-diaminopimeloyl-D-ala-D-ala => ADP + Phosphate + H+ + Undecaprenyl-diphospho-N-acetylmuramoyl-(N-acetylglucosamine)-L-alanyl-D-glutaminyl-meso-2,6-diaminopimeloyl-D-alanyl-D-alanine in the cytosol_0. Undecaprenyl-diphospho-N-acetylmuramoyl-(N-acetylglucosamine)- (EC 6.3.1.2), encoded by fig|6666666.949552.peg.1202 or fig|6666666.949552.peg.216.
- AMP + Triphosphate <=> ADP + PPi in the cytosol_0. adenylate kinase (Inorganic triphosphate), encoded by fig|6666666.949552.peg.1378.
- H2O + 5-Hydroxyisourate => CO2 + H+ + Allantoin in the cytosol_0. rxn04133, encoded by unknown gene.
- H2O2 + trdrd => 2 H2O + trdox in the cytosol_0. hydrogen peroxide reductase (thioredoxin) (EC 1.11.1.-), encoded by fig|6666666.949552.peg.2316 or fig|6666666.949552.peg.2050.
- NADP + Protein dithiol <=> NADPH + H+ + Protein disulfide in the cytosol_0. protein dithiol NADP plus oxidoreductase (EC 1.8.1.8), encoded by fig|6666666.949552.peg.131.
- NADH + H+ + trans-Octodec-2-enoyl-ACP => NAD + Octodecanoyl-ACP in the cytosol_0. trans-Octodec-2-enoyl-ACP:NAD+ oxidoreductase (A-specific) (EC 1.3.1.0), encoded by fig|6666666.949552.peg.1469.
- CMP-N-acetylneuraminate + GM1 <=> CMP + H+ + GD1b in the cytosol_0. rxn06759 (EC 2.4.99.8), encoded by fig|6666666.949552.peg.2423.
- CTP + 1,2-ditetradecanoyl-sn-glycerol 3-phosphate <=> PPi + H+ + CDP-1,2-ditetradecanoylglycerol in the cytosol_0. CDP-diacylglycerol synthetase (n-C14:0) (EC 2.7.7.41), encoded by fig|6666666.949552.peg.2281.
- L-Serine + CDP-1,2-ditetradecanoylglycerol => CMP + 2 H+ + phosphatidylserine ditetradecanoyl in the cytosol_0. Phosphatidylserine syntase (n-C14:0) (EC 2.7.8.8), encoded by fig|6666666.949552.peg.1900.
- 2 H+ + phosphatidylserine ditetradecanoyl <=> CO2 + phosphatidylethanolamine ditetradecanoyl in the cytosol_0. Phosphatidylserine decarboxylase (n-C14:0) (EC 4.1.1.65), encoded by fig|6666666.949552.peg.1899.
- Glycerol-3-phosphate + CDP-1,2-ditetradecanoylglycerol <=> CMP + Phosphatidylglycerophosphate ditetradecanoyl in the cytosol_0. Phosphatidylglycerol synthase (n-C14:0) (EC 2.7.8.5), encoded by fig|6666666.949552.peg.2584.
- Glycolate + 2-Demethylmenaquinone 8 => Glyoxalate + 2-Demethylmenaquinol 8 in the cytosol_0. Glycolate oxidase, encoded by fig|6666666.949552.peg.984 and fig|6666666.949552.peg.985 and fig|6666666.949552.peg.986.
- ATP + CoA + octadecenoate => PPi + AMP + Octadecenoyl-CoA in the cytosol_0. fatty-acid--CoA ligase (octadecenoate), encoded by fig|6666666.949552.peg.568.
- 2-Dehydropantoate <=> Formaldehyde + 3-Methyl-2-oxobutanoate in the cytosol_0. 2 dehydropantoate formaldehyde lyase 3 methyl 2 oxobutanoate forming (EC 2.1.2.11, 4.1.2.12), encoded by fig|6666666.949552.peg.115 or fig|6666666.949552.peg.114.
- NAD + Formaldehyde + Mycothiol <=> NADH + H+ + S-Formylmycothiol in the cytosol_0. formaldehyde:NAD+ oxidoreductase (mycothiol-formylating) (EC 1.2.1.-, 1.2.1.66), encoded by fig|6666666.949552.peg.2097.
- NAD + 4-(Phosphonooxy)-threonine <=> NADH + CO2 + 3-Amino-2-oxopropyl phosphate in the cytosol_0. 4-(phosphonooxy)threonine:NAD oxidoreductase (EC 1.1.1.262), encoded by fig|6666666.949552.peg.762.
- Glycerol-3-phosphate + 2 H+ + ocdca => H2O + 2-octadecanoyl-sn-glycerol 3-phosphate in the cytosol_0. Lysophospholipase L2 (2-acylglycerophosphotidate, n-C18:0) (EC 3.1.1.5), encoded by unknown gene.
- H+ + ocdca + 2-octadecanoyl-sn-glycerol 3-phosphate => H2O + 1,2-dioctadecanoyl-sn-glycerol 3-phosphate in the cytosol_0. Phospholipase A1 (phosphatidate, n-C18:0) (periplasm) (EC 3.1.1.32), encoded by unknown gene.
- CTP + 1,2-dioctadecanoyl-sn-glycerol 3-phosphate <=> PPi + H+ + CDP-1,2-dioctadecanoylglycerol in the cytosol_0. CDP-diacylglycerol synthetase (n-C18:0) (EC 2.7.7.41), encoded by fig|6666666.949552.peg.2281.
- L-Serine + CDP-1,2-dioctadecanoylglycerol => CMP + 2 H+ + phosphatidylserine dioctadecanoyl in the cytosol_0. Phosphatidylserine syntase (n-C18:0) (EC 2.7.8.8), encoded by fig|6666666.949552.peg.1900.
- 2 H+ + phosphatidylserine dioctadecanoyl <=> CO2 + phosphatidylethanolamine dioctadecanoyl in the cytosol_0. Phosphatidylserine decarboxylase (n-C18:0) (EC 4.1.1.65), encoded by fig|6666666.949552.peg.1899.
- Glycerol-3-phosphate + CDP-1,2-dioctadecanoylglycerol <=> CMP + Phosphatidylglycerophosphate dioctadecanoyl in the cytosol_0. Phosphatidylglycerol synthase (n-C18:0) (EC 2.7.8.5), encoded by fig|6666666.949552.peg.2584.
- Phosphatidylglycerophosphate dioctadecanoyl + H2O => Phosphate + H+ + Phosphatidylglycerol dioctadecanoyl in the cytosol_0. phosphatidylglycerol phosphate phosphatase (n-C18:0) (EC 3.1.3.27), encoded by unknown gene.
- 2 Phosphatidylglycerol dioctadecanoyl => Stearoylcardiolipin (B. subtilis) + Glycerol in the cytosol_0. stearoyl-cardiolipin synthase, encoded by unknown gene.
- 2-C-methyl-D-erythritol2-4-cyclodiphosphate + H+ + NADH => NAD + 1-Hydroxy-2-methyl-2-butenyl 4-diphosphate + H2O in the cytosol_0. 2C methyl D erythritol 2 4 cyclodiphosphate dehydratase, encoded by unknown gene.
- Adenosine 3-5-bisphosphate + H2O => AMP + Phosphate in the cytosol_0. Adenosine 3 5 bisphosphate 3 phosphohydrolase (EC 3.1.3.7), encoded by unknown gene.
- O2 + 2-Octaprenyl-6-methoxyphenol => H2O + 2-Octaprenyl-6-methoxy-1,4-benzoquinone in the cytosol_0. 2-octaprenyl-6-methoxyphenol hydroxylase, encoded by unknown gene.
- 2 2-Octaprenylphenol + O2 => 2 2-Octaprenyl-6-hydroxyphenol in the cytosol_0. 2-octaprenylphenol hydroxylase, encoded by unknown gene.
- ATP + heptosyl-heptosyl-kdo2-lipidA => 4 H+ + ADP + phospho-heptosyl-heptosyl-kdo2-lipidA in the cytosol_0. LPS heptose kinase I (LPS core synthesis), encoded by unknown gene.
- ADP-L-glycero-D-manno-heptose + phospho-heptosyl-heptosyl-kdo2-lipidA => heptosyl-phospho-heptosyl-heptosyl-kdo2-lipidA + ADP in the cytosol_0. heptosyltransferase III (LPS core synthesis), encoded by unknown gene.
- ATP + heptosyl-phospho-heptosyl-heptosyl-kdo2-lipidA => phospho-heptosyl-phospho-heptosyl-heptosyl-kdo2-lipidA + ADP + H+ in the cytosol_0. LPS heptose kinase II (LPS core synthesis), encoded by unknown gene.
- CMP-KDO + phospho-heptosyl-phospho-heptosyl-heptosyl-kdo2-lipidA => CMP + H+ + kdo-phospho-heptosyl-phospho-heptosyl-heptosyl-kdo2-lipidA in the cytosol_0. 3-deoxy-D-manno-octulosonic acid transferase III (LPS core biosynthesis), encoded by unknown gene.
- kdo-phospho-heptosyl-phospho-heptosyl-heptosyl-kdo2-lipidA + 4 H+ + dTDP-rhamnose => dTDP + inner core oligosaccharide lipid A in the cytosol_0. rhamnosyltransferase I (LPS core biosynthesis), encoded by unknown gene.
- inner core oligosaccharide lipid A + UDP-glucose => 4 H+ + glucosyl-inner core oligosaccharide lipid A + UDP in the cytosol_0. glucosyltransferase I (LPS core synthesis), encoded by unknown gene.
- glucosyl-inner core oligosaccharide lipid A + UDP-glucose => UDP + galactosyl-glucosyl-inner core oligosaccharide lipid A in the cytosol_0. galactosyltransferase I (LPS core synthesis), encoded by unknown gene.
- galactosyl-glucosyl-inner core oligosaccharide lipid A + UDP-glucose => glucosyl-galactosyl-glucosyl-inner core oligosaccharide lipid A + UDP in the cytosol_0. glucosyltransferase II (LPS core synthesis), encoded by unknown gene.
- glucosyl-galactosyl-glucosyl-inner core oligosaccharide lipid A + UDP-glucose => glucosyl-glucosyl-galactosyl-glucosyl-inner core oligosaccharide lipid A + UDP in the cytosol_0. glucosyltransferase III (LPS core synthesis), encoded by unknown gene.
- ADP-L-glycero-D-manno-heptose + glucosyl-glucosyl-galactosyl-glucosyl-inner core oligosaccharide lipid A => core oligosaccharide lipid A + ADP in the cytosol_0. heptosyltransferase IV (LPS core synthesis), encoded by unknown gene.
- S-Adenosyl-L-methionine + S + Dethiobiotin => L-Methionine + H+ + BIOT + 5'-Deoxyadenosine in the cytosol_0. Biotin synthase (EC 2.8.1.6), encoded by fig|6666666.949552.peg.525.
- Malonyl-CoA + Anthranilate <=> CoA + N-Malonylanthranilate in the cytosol_0. Malonyl-CoA:anthranilate N-malonyltransferase (EC 2.3.1.113), encoded by fig|6666666.949552.peg.2175.
- S-Adenosyl-L-methionine + Tetrahydropteroyltri-L-glutamate => S-Adenosyl-homocysteine + H+ + 5-Methyltetrahydropteroyltri-L-glutamate in the cytosol_0. Methyltransferase (EC 2.1.1.-), encoded by fig|6666666.949552.peg.481.
- S-Adenosyl-L-methionine + Calmodulin L-lysine <=> S-Adenosyl-homocysteine + H+ + Calmodulin N6-methyl-L-lysine in the cytosol_0. S-Adenosyl-L-methionine:calmodulin-L-lysine N6-methyltransferase (EC 2.1.1.60), encoded by fig|6666666.949552.peg.2171.
- H+ + S-Adenosyl-homocysteine + Menaquinone 7 => 2dmmq7 + S-Adenosyl-L-methionine in the cytosol_0. S-adenosylmethione:2-demthylmenaquinone methyltransferase (menaquinone 7), encoded by unknown gene.
- NADH + H+ + 2dmmq7 + CO2 + PPi => all-trans-Heptaprenyl diphosphate + NAD + 1-4-Dihydroxy-2-naphthoate in the cytosol_0. 1 4 dihydroxy 2 naphthoate octaprenyltransferase, encoded by unknown gene.
- ADP + Glucose-1-phosphate <=> Phosphate + ADPglucose in the cytosol_0. ADP:alpha-D-aldose-1-phosphate adenylyltransferase (EC 2.7.7.36), encoded by fig|6666666.949552.peg.112.
- ADPglucose + glycogen(n-1) <=> ADP + Glycogen in the cytosol_0. glycogen synthase (ADPGlc) (EC 2.4.1.21), encoded by fig|6666666.949552.peg.322.
- Phosphate + Glycogen <=> Glucose-1-phosphate + glycogen(n-1) in the cytosol_0. 1 4 alpha glucan branching enzyme, encoded by fig|6666666.949552.peg.1245 or fig|6666666.949552.peg.2630 or fig|6666666.949552.peg.2480.
- ATP + H2CO3 + Holo-[carboxylase] <=> ADP + Phosphate + H+ + Carboxybiotin-carboxyl-carrier protein in the cytosol_0. biotin-carboxyl-carrier-protein:carbon-dioxide ligase (ADP-forming) (EC 6.3.4.14), encoded by unknown gene and fig|6666666.949552.peg.823 and unknown gene and fig|6666666.949552.peg.824.
- Acetyl-CoA + Carboxybiotin-carboxyl-carrier protein => Malonyl-CoA + Holo-[carboxylase] in the cytosol_0. Acetyl-CoA:carbon-dioxide ligase (ADP-forming) (EC 6.4.1.2), encoded by fig|6666666.949552.peg.2267 and fig|6666666.949552.peg.2103.
- TPP + ALCTT <=> Pyruvate + 2-Hydroxyethyl-ThPP in the cytosol_0. 2-Acetolactate pyruvate-lyase (carboxylating) (EC 2.2.1.6), encoded by fig|6666666.949552.peg.1896 and fig|6666666.949552.peg.1897.
- 2-Oxobutyrate + 2-Hydroxyethyl-ThPP <=> TPP + 2-Aceto-2-hydroxybutanoate in the cytosol_0. (S)-2-Aceto-2-hydroxybutanoate pyruvate-lyase (carboxylating) (EC 2.2.1.6), encoded by fig|6666666.949552.peg.1896 and fig|6666666.949552.peg.1897.